17522 (SBRG/Pseudomonas_putida_GEMs): Alternate Carbon and Nitrogen source, Amines and Polyamines Metabolism
Organism: an organism or community that the file does not name
23 reactions and 29 genes.
The model file names no subsystems; reactions are grouped by the subsystem or pathway that their identifiers have in BiGG, VMH, KEGG or MetaCyc, so a group may be only a fragment of its pathway.

1. choline sulphatase (CHOLSH), EC 3.1.6.6
   Choline sulfate + H2O → Choline + H+ + Sulfate  (cytosol)
   Genes: PP_0077

2. carnitine 3 dehydrogenase (CRNDH)
   L-Carnitine + Nicotinamide adenine dinucleotide → 3 dehydrocarnitine + H+ + Nicotinamide adenine dinucleotide - reduced  (cytosol)
   Genes: PP_0302 or 12633_00332

3. 3 oxoacid CoA transferase Succinyl CoA dehydrocarnitine (OCOAT4), EC 2.8.3.5
   3 dehydrocarnitine + Succinyl-CoA → 3 dehydrocarnitine coenzyme A + Succinate  (cytosol)
   Genes: PP_3122 and PP_3123

4. Glycine betaine CoA C acetyltransferase (GLYBACT1r), EC 2.3.1.9
   Coenzyme A + 3 dehydrocarnitine coenzyme A ⇌ Acetyl-CoA + Glycine betaine coenzyme A  (cytosol)
   Genes: PP_0303

5. Glycine betaine CoA thioesterase (GLYBCOAT)
   Glycine betaine coenzyme A + H2O → Coenzyme A + Glycine betaine + H+  (cytosol)
   Genes: PP_0301

6. Glycine betaine demethylase (GBDM)
   Glycine betaine + H2O + O2 → N,N-Dimethylglycine + Formaldehyde + Hydrogen peroxide  (cytosol)
   Genes: PP_0310 and PP_0311

7. dimethylglycine dehydrogenase (DMGDH2), EC 1.5.99.2
   N,N-Dimethylglycine + H2O + Nicotinamide adenine dinucleotide ⇌ Formaldehyde + H+ + Nicotinamide adenine dinucleotide - reduced + Sarcosine  (cytosol)
   Genes: PP_0315 and PP_0316

8. sarcosine oxidase tetrahydrofolate dependent (SARCOX2), EC 1.5.3.1
   O2 + Sarcosine + 5,6,7,8-Tetrahydrofolate → Glycine + Hydrogen peroxide + 5,10-Methylenetetrahydrofolate  (cytosol)
   Genes: PP_0323 and PP_0324 and PP_0325 and PP_0326

9. Creatinine iminohydrolase (CRTNIH), EC 3.5.4.21
   Creatinine + H2O + H+ → N Methylhydantoin + Ammonium  (cytosol)
   Genes: codA [PP_3189]

10. N methylhydantoinase ATP hydrolysing (NMTHDA), EC 3.5.2.14
   ATP + 2 H2O + N Methylhydantoin → N Carbamoylsarcosine + ADP + 2 H+ + Phosphate  (cytosol)
   Genes: oplA [PP_3515] and oplB [PP_3514]

11. 1 4 diguanidinobutane amidinohydrolase (DGBUTNH), EC 3.5.3.20
   1 4 Diguanidinobutane + H2O → Agmatine + Urea  (cytosol)

12. guanidinoacetase (GACH), EC 3.5.3.2
   Guanidinoacetate + H2O → Glycine + Urea  (cytosol)

13. gamma glutamyl beta aminopropionate dehydrogenase (GGDAPDxr)
   Gamma glutamyl beta Aminopropion aldehyde + H2O + Nicotinamide adenine dinucleotide ⇌ gamma glutamyl gamma beta Aminopropionate + 2 H+ + Nicotinamide adenine dinucleotide - reduced  (cytosol)
   Genes: PP_5278

14. gamma glutamyl beta aminopropionic acid hydrolase (GGDAPAH)
   gamma glutamyl gamma beta Aminopropionate + H2O → Beta-Alanine + L-Glutamate  (cytosol)
   Genes: PP_2179 or PP_1842

15. gamma glutamyl cadaverine synthase (GG15DAPS)
   1,5-Diaminopentane + ATP + L-Glutamate → ADP + Gamma glutamyl cadaverine synthase + H+ + Phosphate  (cytosol)
   Genes: PP_3148 or PP_5184 or PP_4399 or PP_5183 or PP_4547

16. gamma glutamyl cadaverine oxidase (GG15DAPO)
   Gamma glutamyl cadaverine synthase + H2O + O2 → Gamma glutamyl delta Aminopentanal + Hydrogen peroxide + Ammonium  (cytosol)
   Genes: PP_2448 or PP_3146 or PP_4020

17. gamma glutamyl delta aminovalerate dehydrogenase (GG15DAPDxr)
   Gamma glutamyl delta Aminopentanal + H2O + Nicotinamide adenine dinucleotide ⇌ Gamma glutamyl gamma delta Aminovalerate acid + 2 H+ + Nicotinamide adenine dinucleotide - reduced  (cytosol)
   Genes: PP_5278

18. gamma glutamyl delta amino valeric acid hydrolase (GG15DAPAH)
   Gamma glutamyl gamma delta Aminovalerate acid + H2O → 5-Aminopentanoate + L-Glutamate  (cytosol)
   Genes: PP_2179 or PP_1842

19. gamma glutamyl diaminopropane synthase (GGDAPS)
   1 3 Diaminopropane + ATP + L-Glutamate → ADP + Gamma glutamyl diaminopropane + H+ + Phosphate  (cytosol)
   Genes: PP_4547 or PP_3148 or PP_5184 or PP_5183 or PP_4399

20. gamma glutamyl spermidine synthase (GGSPMDS)
   ATP + L-Glutamate + Spermidine → ADP + Gamma glutamyl spermidine + H+ + Phosphate  (cytosol)
   Genes: PP_3148

21. gamma glutamyl spermidine oxidase (GGSPMDO)
   Gamma glutamyl spermidine + H2O + O2 → 1 3 Diaminopropane + Gamma-glutamyl-gamma-butyraldehyde + Hydrogen peroxide  (cytosol)
   Genes: PP_3146 or PP_4020 or PP_2448

22. gamma glutamyl gamma aminobutyric acid dehydrogenase (GGGABADxr)
   Gamma-glutamyl-gamma-butyraldehyde + H2O + Nicotinamide adenine dinucleotide ⇌ Gamma-glutamyl-gamma aminobutyric acid + 2 H+ + Nicotinamide adenine dinucleotide - reduced  (cytosol)
   Genes: PP_5278

23. guanidinovalerate amidinohydrolase (GPTNH)
   Delta Guanidinovaleric acid + H2O → 5-Aminopentanoate + Urea  (cytosol)